(iAF692.split)-(conset1)-(minset1)-(8.0) (SystemsBioinformatics/cbmpy): Transport, extracellular
Organism: an organism or community that the file does not name
24 reactions and 12 genes.
The model file names no subsystems; reactions are grouped by the subsystem or pathway that their identifiers have in BiGG, VMH, KEGG or MetaCyc, so a group may be only a fragment of its pathway.

1. Glycerol transport via channel (GLYCt)
   Glycerol [cytosol] <-> Glycerol [extracellular space]
   Genes: Mbar_A2042

2. L proline reversible transport via proton symport (PROt2r)
   H+ [extracellular space] + L-Proline [extracellular space] -> H+ [cytosol] + L-Proline [cytosol]
   Genes: Mbar_A3721 or Mbar_A1264

3. L cysteine reversible transport via proton symport (CYSt2r)
   L-Cysteine [extracellular space] + H+ [extracellular space] <-> L-Cysteine [cytosol] + H+ [cytosol]

4. Cob(1)alamin transport via ABC system (CBL1abc), EC 3.6.3.33
   ATP [cytosol] + Cob(I)alamin [extracellular space] + H2O [cytosol] -> ADP [cytosol] + Cob(I)alamin [cytosol] + H+ [cytosol] + Phosphate [cytosol]

5. Glyceraldehyde facilitated diffusion (GLYALDt)
   D-Glyceraldehyde [extracellular space] <-> D-Glyceraldehyde [cytosol]
   Genes: Mbar_A2042

6. CO2 transporter via diffusion (CO2t)
   CO2 [extracellular space] <-> CO2 [cytosol]

7. H2O transport via diffusion (H2Ot)
   H2O [extracellular space] <-> H2O [cytosol]

8. Urea transport via facilitate diffusion (UREAt)
   Urea [extracellular space] <-> Urea [cytosol]
   Genes: Mbar_A2042

9. Biotin uptake (BTNt2i)
   Biotin [extracellular space] + H+ [extracellular space] -> Biotin [cytosol] + H+ [cytosol]

10. H2St
   Hydrogen sulfide [extracellular space] <-> Hydrogen sulfide [cytosol]

11. Acetate reversible transport via proton symport (ACt2r)
   Acetate [extracellular space] + H+ [extracellular space] <-> Acetate [cytosol] + H+ [cytosol]

12. CO transporter via diffusion (COt)
   Carbon monoxide [cytosol] <-> Carbon monoxide [extracellular space]

13. Glycine transport via sodium symport (GLYt4)
   Glycine [extracellular space] + Sodium [extracellular space] <-> Glycine [cytosol] + Sodium [cytosol]
   Genes: Mbar_A2656

14. Alanine-Sodium symporter (ALAt4)
   L-Alanine [extracellular space] + Sodium [extracellular space] <-> L-Alanine [cytosol] + Sodium [cytosol]
   Genes: Mbar_A2656

15. Sodium proton antiporter HNA is 11 (NAt3_1)
   H+ [extracellular space] + Sodium [cytosol] <-> H+ [cytosol] + Sodium [extracellular space]
   Genes: Mbar_A3070 or Mbar_A3265 or Mbar_A3078 or Mbar_A0499

16. Ammonia reversible transport (NH4t)
   Ammonium [extracellular space] <-> Ammonium [cytosol]
   Genes: Mbar_A0157 or Mbar_A0158 or Mbar_A3175

17. Glycoaldehydye reversible transport (GCALDt)
   Glycolaldehyde [extracellular space] <-> Glycolaldehyde [cytosol]

18. Pyruvate transport in via proton symport (PYRt2)
   H+ [extracellular space] + Pyruvate [extracellular space] -> H+ [cytosol] + Pyruvate [cytosol]

19. Nicotinic acid transport (NACt)
   Nicotinate [extracellular space] -> Nicotinate [cytosol]

20. H+/K+ gastric/non-gastric P-ATPase and ABC ATPase (HKt), EC 3.6.3.10, 3.6.3.12
   ATP [cytosol] + H2O [cytosol] + Potassium [extracellular space] -> ADP [cytosol] + H+ [extracellular space] + Potassium [cytosol] + Phosphate [cytosol]
   Genes: Mbar_A0708

21. Methanol diffusion (MEOHt2)
   Methanol [extracellular space] <-> Methanol [cytosol]

22. Pantothenate reversible transport via proton symport (PNTOt2)
   H+ [extracellular space] + (R)-Pantothenate [extracellular space] <-> H+ [cytosol] + (R)-Pantothenate [cytosol]

Boundary reactions, extracellular space, enters the system: Phenylacetic acid.

Boundary reactions, extracellular space, leaves the system: Phenylacetic acid.